Glyoxylate and dicarboxylate metabolism in an organism or community that the file does not name
Subsystem of Anoxybacillus_SEED_model (itsamit/GCM), a genome-scale metabolic model of an organism or community that the file does not name. It holds 9 reactions and 11 genes.
The model file names no subsystems; reactions are grouped by the subsystem or pathway that their identifiers have in BiGG, VMH, KEGG or MetaCyc, so a group may be only a fragment of its pathway.

- Isocitrate ⇌ Succinate + Glyoxalate in the cytosol_0. isocitrate glyoxylate lyase succinate forming (EC 4.1.3.1), encoded by fig|6666666.1000596.peg.3987.
- NADP + Glycolate ⇌ NADPH + Glyoxalate + H+ in the cytosol_0. Glycolate:NADP+ oxidoreductase (EC 1.1.1.26, 1.1.1.79), encoded by fig|6666666.1000596.peg.3115 and fig|6666666.1000596.peg.3115.
- NAD + Glycolate ⇌ NADH + Glyoxalate + H+ in the cytosol_0. Glycolate:NAD+ oxidoreductase (EC 1.1.1.26, 1.1.1.29, 1.1.99.14), encoded by (fig|6666666.1000596.peg.3115 and fig|6666666.1000596.peg.3115) or fig|6666666.1000596.peg.3115.
- L-erythro-3-Methylmalyl-CoA ⇌ H2O + Mesaconyl-CoA in the cytosol_0. rxn03440 (EC 4.2.1.148), encoded by fig|6666666.1000596.peg.4265 or fig|6666666.1000596.peg.350 or fig|6666666.1000596.peg.2449 or fig|6666666.1000596.peg.1428.
- ATP + CoA + Oxalate ⇌ PPi + AMP + Oxalyl-CoA in the cytosol_0. Oxalate:CoA ligase (AMP-forming) (EC 6.2.1.8), encoded by fig|6666666.1000596.peg.1475.
- H2O + 10-Formyltetrahydrofolate → Formate + H+ + Tetrahydrofolate in the cytosol_0. 10-Formyltetrahydrofolate amidohydrolase (EC 3.5.1.10), encoded by fig|6666666.1000596.peg.3327.
- NAD + Glycine + Tetrahydrofolate ⇌ NADH + CO2 + NH3 + 5-10-Methylenetetrahydrofolate in the cytosol_0. glycine synthase (EC 1.4.4.2, 1.8.1.4, 2.1.2.10), encoded by fig|6666666.1000596.peg.2804 or fig|6666666.1000596.peg.4454.
- H2O + 2-Phosphoglycolate → Phosphate + Glycolate in the cytosol_0. 2-Phosphoglycolate phosphohydrolase (EC 3.1.3.18), encoded by fig|6666666.1000596.peg.2935.
- H2O + NAD + Glycolaldehyde → Glycolate + NADH + 2 H+ in the cytosol_0. glycolaldehyde:NAD+ oxidoreductase (EC 1.2.1.21), encoded by unknown gene.

Genes: fig|6666666.1000596.peg.3987, fig|6666666.1000596.peg.4265, fig|6666666.1000596.peg.350, fig|6666666.1000596.peg.2449, fig|6666666.1000596.peg.1428, fig|6666666.1000596.peg.3115, fig|6666666.1000596.peg.1475, fig|6666666.1000596.peg.2804, fig|6666666.1000596.peg.4454, fig|6666666.1000596.peg.3327, fig|6666666.1000596.peg.2935